Lactobacillus casei strain MJA 12 (Tjmoutinho/Lactobacillus): Pentose and glucuronate interconversions
Organism: Lacticaseibacillus casei
11 reactions and 15 genes.
The model file names no subsystems; reactions are grouped by the subsystem or pathway that their identifiers have in BiGG, VMH, KEGG or MetaCyc, so a group may be only a fragment of its pathway.

reaction | equation | compartment | EC | gene rule | PMID
rxn04082_c: L-ribulose-5-phosphate 4-epimerase | L-ribulose-5-phosphate <=> D-Xylulose5-phosphate | cytosol | 5.1.3.4 | 1582__SBML_DOTWSBML_DOT__peg_._2661 | -
rxn01199_c: ATP:D-xylulose 5-phosphotransferase | ATP + D-Lyxulose <=> ADP + H+ + D-Xylulose5-phosphate | cytosol | 2.7.1.17 | 1582__SBML_DOTWSBML_DOT__peg_._1933 or 1582__SBML_DOTWSBML_DOT__peg_._2631 | -
rxn01114_c: ATP:D-ribulose 5-phosphotransferase | ATP + D-Ribulose <=> ADP + H+ + D-Ribulose5-phosphate | cytosol | 2.7.1.16, 2.7.1.47 | 1582__SBML_DOTWSBML_DOT__peg_._2811 | -
rxn01044_c: D-xylose aldose-ketose-isomerase | Xylose <=> D-Lyxulose | cytosol | 5.3.1.5 | 1582__SBML_DOTWSBML_DOT__peg_._2475 | -
rxn00213_c: UTP:alpha-D-glucose-1-phosphate uridylyltransferase | UTP + Glucose-1-phosphate <=> PPi + UDP-glucose | cytosol | 2.7.7.9 | 1582__SBML_DOTWSBML_DOT__peg_._1718 | -
rxn05122_c: rxn05122 | H2O + Digalacturonate <=> 2 D-Galacturonate | cytosol | 3.2.1.67 | 1582__SBML_DOTWSBML_DOT__peg_._1834 | -
rxn01124_c: 2-Dehydro-3-deoxy-D-gluconate:NAD+ 5-oxidoreductase | NAD + 2-keto-3-deoxygluconate <=> NADH + H+ + 2,5-Diketo-3-deoxy-D-gluconate | cytosol | 1.1.1.125, 1.1.1.127 | 1582__SBML_DOTWSBML_DOT__peg_._2246 or 1582__SBML_DOTWSBML_DOT__peg_._2246 | -
rxn02321_c: L-ribulose-5-phosphate 3-epimerase | L-ribulose-5-phosphate <=> L-Xylulose 5-phosphate | cytosol | 5.-.-.-, 5.1.3.1, 5.1.3.22 | 1582__SBML_DOTWSBML_DOT__peg_._1511 or 1582__SBML_DOTWSBML_DOT__peg_._2080 | -
rxn01291_c: L-Arabitol:NADP+ 1-oxidoreductase | NADP + L-Lyxitol <=> NADPH + H+ + L-Arabinose | cytosol | 1.1.1.21 | 1582__SBML_DOTWSBML_DOT__peg_._1261 | -
rxn01292_c: L-Arabinose aldose-ketose-isomerase | L-Arabinose <=> L-Ribulose | cytosol | 5.3.1.4 | 1582__SBML_DOTWSBML_DOT__peg_._2216 or 1582__SBML_DOTWSBML_DOT__peg_._2879 | -
rxn01308_c: L-xylulose 1-phosphate glycolaldehyde-lyase (glycerone-phosphate-forming) | L-Xylulose 1-phosphate <=> Glycerone-phosphate + Glycolaldehyde | cytosol | 4.1.2.19 | 1582__SBML_DOTWSBML_DOT__peg_._1308 or 1582__SBML_DOTWSBML_DOT__peg_._2641 | -